Cardiolipin Biosynthesis CL(8:0/i-13:0/14:0/14:0) (SMP0432369)

Organism: Mus musculus
Category: Metabolite Pathway / Metabolic

Description
Cardiolipin (CL) is an important component of the inner mitochondrial membrane where it constitutes about 20% of the total lipid composition. It is essential for the optimal function of numerous enzymes that are involved in mitochondrial energy metabolism (Wikipedia). Cardiolipin biosynthesis occurs mainly in the mitochondria, but there also exists an alternative synthesis route for CDP-diacylglycerol that takes place in the endoplasmic reticulum. This second route may supplement this pathway. All membrane-localized enzymes are coloured dark green in the image. First, dihydroxyacetone phosphate (or glycerone phosphate) from glycolysis is used by the cytosolic enzyme glycerol-3-phosphate dehydrogenase [NAD(+)] to synthesize sn-glycerol 3-phosphate. Second, the mitochondrial outer membrane enzyme glycerol-3-phosphate acyltransferase esterifies an acyl-group to the sn-1 position of sn-glycerol 3-phosphate to form 1-acyl-sn-glycerol 3-phosphate (lysophosphatidic acid or LPA). Third, the enzyme 1-acyl-sn-glycerol-3-phosphate acyltransferase converts LPA into phosphatidic acid (PA or 1,2-diacyl-sn-glycerol 3-phosphate) by esterifying an acyl-group to the sn-2 position of the glycerol backbone. PA is then transferred to the inner mitochondrial membrane to continue cardiolipin synthesis. Fourth, magnesium-dependent phosphatidate cytidylyltransferase catalyzes the conversion of PA into CDP-diacylglycerol. Fifth, CDP-diacylglycerol--glycerol-3-phosphate 3-phosphatidyltransferase synthesizes phosphatidylglycerophosphate (PGP). Sixth, phosphatidylglycerophosphatase and protein-tyrosine phosphatase dephosphorylates PGP to form phosphatidylglycerol (PG). Last, cardiolipin synthase catalyzes the synthesis of cardiolipin by transferring a phosphatidyl group from a second CDP-diacylglycerol to PG. It requires a divalent metal cation cofactor.

References
PMID 3027100, PMID 3755721, PMID 3015943, PMID 1721057, PMID 16682971, PMID 16141072